Organism: Drosophila melanogaster
Category: Metabolic

## Reactions and transport
1. NADH + Dihydroxyacetone phosphate + Hydrogen Ion => NAD + Glycerol 3-phosphate; catalyst: Glycerol-3-phosphate dehydrogenase [NAD(+)], cytoplasmic (Gpdh)
2. Glycerol 3-phosphate + cis-Vaccenoyl-CoA => Coenzyme A + LPA(18:1(11Z)/0:0); catalyst: BcDNA.GH07066 (mino)
3. Transport: LPA(18:1(11Z)/0:0) [Mitochondrial Outer Membrane] => LPA(18:1(11Z)/0:0) [Endoplasmic Reticulum Membrane]
4. Arachidonyl-CoA + LPA(18:1(11Z)/0:0) => Coenzyme A + PA(18:1(11Z)/20:4(5Z,8Z,11Z,14Z)); catalyst: 1-acyl-sn-glycerol-3-phosphate acyltransferase (Agpat1)
5. Water + PA(18:1(11Z)/20:4(5Z,8Z,11Z,14Z)) => DG(18:1(11Z)/20:4(5Z,8Z,11Z,14Z)/0:0) + Phosphate; catalyst: Phosphatidate phosphatase (wun)
6. Docosanoyl-CoA + DG(18:1(11Z)/20:4(5Z,8Z,11Z,14Z)/0:0) => Coenzyme A + TG(18:1(11Z)/20:4(5Z,8Z,11Z,14Z)/22:0); catalyst: O-acyltransferase (CG8112)

## Linked pathways
Glycolysis via Dihydroxyacetone phosphate

## Proteins
Putative phosphatidate phosphatase (wun, Q9V576); BcDNA.GH07066 (mino, Q9Y137); O-acyltransferase (CG8112, Q8MYW9); 1-acyl-sn-glycerol-3-phosphate acyltransferase (Agpat1, Q9VYJ4); Glycerol-3-phosphate dehydrogenase [NAD(+)], cytoplasmic (Gpdh, Q9VML0)

## Metabolites
Arachidonyl-CoA; Coenzyme A; DG(18:1(11Z)/20:4(5Z,8Z,11Z,14Z)/0:0); Dihydroxyacetone phosphate; Docosanoyl-CoA; Glycerol 3-phosphate; Hydrogen Ion; LPA(18:1(11Z)/0:0); NAD; NADH; PA(18:1(11Z)/20:4(5Z,8Z,11Z,14Z)); Phosphate; TG(18:1(11Z)/20:4(5Z,8Z,11Z,14Z)/22:0); Water; cis-Vaccenoyl-CoA

## Description
A triglyceride (TG, triacylglycerol, TAG, or triacylglyceride) is an ester derived from glycerol and three fatty acids. Triglycerides are the main constituents of body fat in humans and other animals, as well as vegetable fat (Wikipedia). De novo biosynthesis of triglycerides is also known as the phosphatidic acid pathway. All membrane-localized enzymes are coloured dark green in the image. First, dihydroxyacetone phosphate (or glycerone phosphate) from glycolysis is used by the cytoplasmic enzyme glycerol-3-phosphate dehydrogenase [NAD(+)] to synthesize sn-glycerol 3-phosphate. Second, the mitochondrial outer membrane enzyme glycerol-3-phosphate acyltransferase esterifies an acyl-group to the sn-1 position of sn-glycerol 3-phosphate to form 1-acyl-sn-glycerol 3-phosphate (lysophosphatidic acid or LPA). The next three steps are localized to the endoplasmic reticulum membrane. The enzyme 1-acyl-sn-glycerol-3-phosphate acyltransferase converts LPA into phosphatidic acid (1,2-diacyl-sn-glycerol 3-phosphate) by esterifying an acyl-group to the sn-2 position of the glycerol backbone. Next, phosphatidate phosphatase catalyzes the conversion of phosphatidic acid into diacylglycerol. Last, the enzyme diacylglycerol O-acyltransferase synthesizes triacylglycerol from diacylglycerol and a fatty acyl-CoA.

Pathway: De Novo Triacylglycerol Biosynthesis TG(18:1(11Z)/20:4(5Z,8Z,11Z,14Z)/22:0) (SMP0096125, PW097148)